One subsystem of Path2Models BMID000000142553, a genome-scale metabolic model of Emticicia oligotrophica (strain DSM 17448 / GPTSA100-15): 9 reactions and 5 genes.
The model assigns no subsystems; reactions are grouped by the KEGG pathway of their KEGG reaction, so a group may be only a fragment of its pathway. Arrows are two-way because the pipeline did not curate directions.

1. ATP:FMN adenylyltransferase, EC 2.7.7.2
   H(+) + ATP + flavin mononucleotide ⇌ diphosphate(3-) + FAD  (intracellular)
   Genes: Emtol_3961
   KEGG R00161

2. GTP 7,8-8,9-dihydrolase (diphosphate-forming), EC 3.5.4.25
   3 H2O + GTP ⇌ 2 H(+) + diphosphate(3-) + formate + 2,5-diamino-4-hydroxy-6-(5-phosphonatoribosylamino)pyrimidine(3-)  (intracellular)
   Genes: Emtol_1163
   KEGG R00425

3. 2,5-Diamino-6-hydroxy-4-(5-phosphoribosylamino)-pyrimidine 2-aminohydrolase, EC 3.5.4.26
   H(+) + H2O + 2,5-diamino-4-hydroxy-6-(5-phosphonatoribosylamino)pyrimidine(3-) ⇌ NH4(+) + 5-amino-6-(5-phospho-D-ribosylamino)uracil  (intracellular)
   Genes: Emtol_2483
   KEGG R03459

4. 5-amino-6-(5-phosphoribitylamino)uracil:NADP+ 1'-oxidoreductase, EC 1.1.1.193
   H(+) + 5-amino-6-(5-phospho-D-ribosylamino)uracil + NADPH ⇌ 5-amino-6-(5-phospho-D-ribitylamino)uracil + NADP(+)  (intracellular)
   Genes: Emtol_2483
   KEGG R03458

5. D-ribulose 5-phosphate formate-lyase (L-3,4-dihydroxybutan-2-one 4-phosphate-forming), EC 4.1.99.12
   H(+) + 1-deoxy-L-glycero-tetrulose 4-phosphate + formate ⇌ D-ribulose 5-phosphate(2-)  (intracellular)
   Genes: Emtol_1163
   KEGG R07281

6. ATP:riboflavin 5'-phosphotransferase, EC 2.7.1.26
   H(+) + flavin mononucleotide + ADP ⇌ riboflavin + ATP  (intracellular)
   Genes: Emtol_3961
   KEGG R00549

7. 6,7-Dimethyl-8-(1-D-ribityl)lumazine:6,7-dimethyl-8-(1-D-ribityl)lumazine 2,3-butanediyltransferase, EC 2.5.1.9
   H(+) + riboflavin + 5-amino-6-(D-ribitylamino)uracil ⇌ H(+) + 2 6,7-dimethyl-8-(1-D-ribityl)lumazine  (intracellular)
   Genes: Emtol_3329
   KEGG R00066

8. 5-amino-6-(D-ribitylamino)uracil butanedionetransferase, EC 2.5.1.78, 2.5.1.9
   H(+) + 6,7-dimethyl-8-(1-D-ribityl)lumazine + 2 H2O + phosphate ⇌ H(+) + 1-deoxy-L-glycero-tetrulose 4-phosphate + 5-amino-6-(D-ribitylamino)uracil  (intracellular)
   Genes: Emtol_1829
   KEGG R04457

9. CTP:riboflavin 5'-phosphotransferase, EC 2.7.1.161
   H(+) + CDP + flavin mononucleotide ⇌ riboflavin + CTP(3-)  (intracellular)
   Genes: Emtol_3961
   KEGG R08574

Genes: Emtol_1163, Emtol_3961, Emtol_2483, Emtol_1829, Emtol_3329

Subsystem: Riboflavin metabolism